One subsystem of Path2Models BMID000000142833, a genome-scale metabolic model of Salmonella enterica subsp. enterica serovar Typhi str. Ty21a: 25 reactions and 26 genes.
The model assigns no subsystems; reactions are grouped by the KEGG pathway of their KEGG reaction, so a group may be only a fragment of its pathway. Arrows are two-way because the pipeline did not curate directions.

1. L-Glutamate:ammonia ligase (ADP-forming), EC 6.3.1.2
   H(+) + L-glutamine zwitterion + ADP + phosphate ⇌ NH4(+) + ATP + L-glutamate  (intracellular)
   Genes: MetaCyc_GH9O_4960_MONOMER
   KEGG R00253

2. L-Glutamate:NADP+ oxidoreductase (deaminating), EC 1.4.1.13, 1.4.1.2, 1.4.1.3, 1.4.1.4
   H2O + NADP(+) + L-glutamate ⇌ H(+) + NH4(+) + 2-oxoglutarate + NADPH  (intracellular)
   Genes: MetaCyc_GH9O_2041_MONOMER or MetaCyc_GH9O_4143_MONOMER or MetaCyc_GH9O_4144_MONOMER
   KEGG R00248

3. L-Glutamate:NADP+ oxidoreductase (transaminating), EC 1.4.1.13
   H(+) + 2-oxoglutarate + L-glutamine zwitterion + NADPH ⇌ NADP(+) + 2 L-glutamate  (intracellular)
   Genes: MetaCyc_GH9O_4143_MONOMER or MetaCyc_GH9O_4144_MONOMER
   KEGG R00114

4. L-glutamate:NAD+ oxidoreductase (transaminating), EC 1.4.1.14
   H(+) + NADH(2-) + 2-oxoglutarate + L-glutamine zwitterion ⇌ NAD(+) + 2 L-glutamate  (intracellular)
   Genes: MetaCyc_GH9O_4143_MONOMER or MetaCyc_GH9O_4144_MONOMER
   KEGG R00093

5. (S)-1-pyrroline-5-carboxylate:NADP+ oxidoreductase, EC 1.5.1.12
   2 H2O + (S)-1-pyrroline-5-carboxylate + NADP(+) ⇌ H(+) + NADPH + L-glutamate  (intracellular)
   Genes: MetaCyc_GH9O_2420_MONOMER
   KEGG R00708

6. (S)-1-pyrroline-5-carboxylate:NAD+ oxidoreductase, EC 1.5.1.-, 1.5.1.12
   2 H2O + (S)-1-pyrroline-5-carboxylate + NAD(+) ⇌ H(+) + NADH(2-) + L-glutamate  (intracellular)
   KEGG R00707

7. 4-aminobutanoate:2-oxoglutarate aminotransferase, EC 2.6.1.19
   4-oxobutanoate + L-glutamate ⇌ 4-aminobutanoate + 2-oxoglutarate  (intracellular)
   Genes: MetaCyc_GH9O_3460_MONOMER
   KEGG R01648

8. L-glutamate:NAD+ oxidoreductase (deaminating), EC 1.4.1.2, 1.4.1.3, 1.4.1.4
   H2O + NAD(+) + L-glutamate ⇌ H(+) + NADH(2-) + NH4(+) + 2-oxoglutarate  (intracellular)
   Genes: MetaCyc_GH9O_2041_MONOMER
   KEGG R00243

9. L-Aspartate:2-oxoglutarate aminotransferase, EC 2.6.1.1
   oxaloacetate + L-glutamate ⇌ 2-oxoglutarate + L-aspartate(1-)  (intracellular)
   Genes: MetaCyc_GH9O_5222_MONOMER
   KEGG R00355

10. L-Citrulline:L-aspartate ligase (AMP-forming), EC 6.3.4.5
   H(+) + diphosphate(3-) + AMP + (N(omega)-L-arginino)succinate(1-) ⇌ L-citrulline zwitterion + ATP + L-aspartate(1-)  (intracellular)
   Genes: MetaCyc_GH9O_4092_MONOMER
   KEGG R01954

11. carbamoyl-phosphate:L-aspartate carbamoyltransferase, EC 2.1.3.2
   H(+) + N-carbamoyl-L-aspartate(2-) + phosphate ⇌ carbamoyl phosphate(2-) + L-aspartate(1-)  (intracellular)
   Genes: MetaCyc_GH9O_5602_MONOMER or MetaCyc_GH9O_5603_MONOMER
   KEGG R01397

12. IMP:L-aspartate ligase (GDP-forming), EC 6.3.4.4
   H(+) + IMP(2-) + L-aspartate(1-) + GTP ⇌ 2 H(+) + GDP(2-) + N(6)-(1,2-dicarboxylatoethyl)-AMP(4-) + phosphate  (intracellular)
   Genes: MetaCyc_GH9O_5488_MONOMER
   KEGG R01135

13. N6-(1,2-dicarboxyethyl)AMP AMP-lyase (fumarate-forming), EC 4.3.2.2
   AMP + fumarate(2-) ⇌ N(6)-(1,2-dicarboxylatoethyl)-AMP(4-)  (intracellular)
   Genes: MetaCyc_GH9O_2279_MONOMER
   KEGG R01083

14. L-Aspartate ammonia-lyase, EC 3.5.1.38, 4.3.1.1
   NH4(+) + fumarate(2-) ⇌ L-aspartate(1-)  (intracellular)
   Genes: MetaCyc_GH9O_5444_MONOMER
   KEGG R00490

15. L-Asparagine amidohydrolase, EC 3.5.1.1, 3.5.1.38, 3.5.5.4
   NH4(+) + L-aspartate(1-) ⇌ L-asparagine zwitterion + H2O  (intracellular)
   Genes: MetaCyc_GH9O_2047_MONOMER or MetaCyc_GH9O_2647_MONOMER or MetaCyc_GH9O_3861_MONOMER
   KEGG R00485

16. L-aspartate:ammonia ligase (AMP-forming), EC 6.3.1.1, 6.3.5.4
   H(+) + diphosphate(3-) + AMP + L-asparagine zwitterion ⇌ NH4(+) + ATP + L-aspartate(1-)  (intracellular)
   Genes: MetaCyc_GH9O_2859_MONOMER or MetaCyc_GH9O_4811_MONOMER
   KEGG R00483

17. L-aspartate:L-glutamine amido-ligase (AMP-forming), EC 6.3.5.4
   H2O + ATP + L-glutamine zwitterion + L-aspartate(1-) ⇌ H(+) + diphosphate(3-) + AMP + L-asparagine zwitterion + L-glutamate  (intracellular)
   Genes: MetaCyc_GH9O_2859_MONOMER or MetaCyc_GH9O_4811_MONOMER
   KEGG R00578

18. hydrogen-carbonate:L-glutamine amido-ligase (ADP-forming, carbamate-phosphorylating), EC 6.3.5.5
   H2O + 2 ATP + L-glutamine zwitterion + bicarbonate ⇌ 2 H(+) + carbamoyl phosphate(2-) + 2 ADP + L-glutamate + phosphate  (intracellular)
   Genes: MetaCyc_GH9O_81_MONOMER or MetaCyc_GH9O_82_MONOMER
   KEGG R00575

19. Carbon-dioxide:ammonia ligase (ADP-forming,carbamate-phosphorylating), EC 6.3.4.16
   3 H(+) + carbamoyl phosphate(2-) + 2 ADP + phosphate ⇌ CO(2) + NH4(+) + H2O + 2 ATP  (intracellular)
   Genes: MetaCyc_GH9O_81_MONOMER or MetaCyc_GH9O_82_MONOMER
   KEGG R00149

20. L-Glutamine amidohydrolase, EC 1.4.1.13, 1.4.7.1, 3.5.1.2, 3.5.1.38, 4.3.3.6, 6.3.5.4, 6.3.5.5
   H2O + L-glutamine zwitterion ⇌ NH4(+) + L-glutamate  (intracellular)
   Genes: MetaCyc_GH9O_81_MONOMER or MetaCyc_GH9O_82_MONOMER or MetaCyc_GH9O_1776_MONOMER or MetaCyc_GH9O_2859_MONOMER or MetaCyc_GH9O_4143_MONOMER or MetaCyc_GH9O_4144_MONOMER or MetaCyc_GH9O_4811_MONOMER
   KEGG R00256

21. 5-phosphoribosylamine:diphosphate phospho-alpha-D-ribosyltransferase (glutamate-amidating), EC 2.4.2.14
   H2O + L-glutamine zwitterion + 5-phosphoribosyl diphosphate ⇌ diphosphate(3-) + 5-phosphonato-D-ribosylaminium(1-) + L-glutamate  (intracellular)
   Genes: MetaCyc_GH9O_607_MONOMER
   KEGG R01072

22. L-glutamine:D-fructose-6-phosphate isomerase (deaminating), EC 2.6.1.16
   L-glutamine zwitterion + beta-D-fructofuranose 6-phosphate(2-) ⇌ 2-ammonio-2-deoxy-D-glucopyranose 6-phosphate(1-) + L-glutamate  (intracellular)
   Genes: MetaCyc_GH9O_4792_MONOMER
   KEGG R00768

23. Succinate-semialdehyde:NAD+ oxidoreductase, EC 1.2.1.16, 1.2.1.24
   2 H(+) + NADH(2-) + succinate(2-) ⇌ 4-oxobutanoate + H2O + NAD(+)  (intracellular)
   KEGG R00713

24. Succinate-semialdehyde:NADP+ oxidoreductase, EC 1.2.1.16, 1.2.1.79
   2 H(+) + succinate(2-) + NADPH ⇌ 4-oxobutanoate + H2O + NADP(+)  (intracellular)
   Genes: MetaCyc_GH9O_1777_MONOMER or MetaCyc_GH9O_3459_MONOMER
   KEGG R00714

25. 2-(Nomega-L-arginino)succinate arginine-lyase (fumarate-forming), EC 4.3.2.1
   L-argininium(1+) + fumarate(2-) ⇌ (N(omega)-L-arginino)succinate(1-)  (intracellular)
   Genes: MetaCyc_GH9O_5098_MONOMER
   KEGG R01086

Subsystem: Alanine, aspartate and glutamate metabolism